Alanine and aspartate metabolism in Staphylococcus aureus subsp aureus N315
Subsystem of AGORA2 Staphylococcus aureus subsp aureus N315, a genome-scale metabolic model of Staphylococcus aureus subsp aureus N315, version 2.01. It holds 8 reactions and 9 genes.

1. L-alanine dehydrogenase, EC 1.4.1.1
   L-alanine + H2O + NAD+ → H+ + NADH + Ammonium + Pyruvate  (cytosol)
   Genes: 158879.11.1370.peg or 158879.11.1651.peg

2. Alanine Racemase, EC 5.1.1.1
   L-alanine ⇌ D-alanine  (cytosol)
   Genes: 158879.11.2028.peg

3. D-alanine--D-alanine ligase (EC 6.3.2.4)
   2 D-alanine + ATP → ADP + D-Alanyl-D-alanine + H+ + phosphate  (cytosol)

4. Argininosuccinate Lyase, EC 4.3.2.1
   N(omega)-(L-Arginino)succinate ⇌ L-arginine + Fumarate  (cytosol)
   Genes: 158879.11.1860_25.peg or 158879.11.875_26.peg

5. Argininosuccinate Synthase, EC 6.3.4.5
   L-aspartate + ATP + L-citrulline → AMP + N(omega)-(L-Arginino)succinate + H+ + Diphosphate  (cytosol)
   Genes: 158879.11.876_23.peg

6. Asparagine Synthase (Glutamine-Hydrolysing), EC 6.3.5.4
   L-aspartate + ATP + L-glutamine + H2O → AMP + L-asparagine + L-glutamate + H+ + Diphosphate  (cytosol)

7. L-Asparagine Amidohydrolase / Cyanoamino Acid Metabolism / Nitrogen Metabolism Ec:3.5.1.1 Ec:3.5.1.38
   L-asparagine + H2O → L-aspartate + Ammonium  (cytosol)
   Genes: 158879.11.1409_15.peg

8. Aspartate Transaminase, EC 2.6.1.1
   2-Oxoglutarate + L-aspartate ⇌ L-glutamate + Oxaloacetate  (cytosol)
   Genes: 158879.11.108.peg or 158879.11.1890.peg